Glucosinolate biosynthesis in an organism or community that the file does not name
Subsystem of Model Exported from COBRA Toolbox (emilpaulitz/PCM), a genome-scale metabolic model of an organism or community that the file does not name. It holds 4 reactions and 6 genes.

1. L-Leucine:2-oxoglutarate aminotransferase, EC 2.6.1.42
   alpha-Ketoglutarate, 2-Oxoglutarate + L-Leucine <-> Glutamate + 4-Methyl-2-oxopentanoate  (chloroplast)
   Genes: LOC120073149 or LOC120075071

2. L-Valine:2-oxoglutarate aminotransferase, EC 2.6.1.42
   alpha-Ketoglutarate, 2-Oxoglutarate + L-Valine <-> Glutamate + 3-Methyl-2-oxobutanoate  (chloroplast)
   Genes: LOC120073149 or LOC120075071

3. L-Isoleucine:2-oxoglutarate aminotransferase, EC 2.6.1.42
   alpha-Ketoglutarate, 2-Oxoglutarate + H+, proton + L-Isoleucine <-> Glutamate + (S)-3-Methyl-2-oxopentanoic acid  (chloroplast)
   Genes: LOC120073149 or LOC120075071

4. tetrahomomethionine:2-oxo-acid aminotransferase, EC 2.6.1.-
   2-Oxo-8-methylthiooctanoic acid + L-Amino acid -> 2-Oxo acid + Tetrahomomethionine  (chloroplast)
   Genes: lcl_NC_052352.1_prot_XP_038883998.1_34 or lcl_NC_052352.1_prot_XP_038883999.1_33 or lcl_NC_052357.1_prot_XP_038897549.1_2426 or lcl_NC_052359.1_prot_XP_038905895.1_274
   Note: Imported from aragem model, gpr from Uniprot

Genes: LOC120073149, LOC120075071, lcl_NC_052352.1_prot_XP_038883998.1_34, lcl_NC_052352.1_prot_XP_038883999.1_33, lcl_NC_052357.1_prot_XP_038897549.1_2426, lcl_NC_052359.1_prot_XP_038905895.1_274